Pathway: Metabolic pathways - Zingiber officinale (ginger) (part 16 of 16)
KEGG pathway zof01100
Organism: Zingiber officinale (ginger) (Eukaryotes > Plants > Monocots > Ginger family)
Projected from a reference pathway through KEGG orthologs, so not all of it need apply to this organism.

[Other genes on the map]
- 122040714: V-type H+-transporting ATPase subunit E [K02150]
- 122045253: V-type H+-transporting ATPase subunit E [K02150]
- 121971933: V-type H+-transporting ATPase subunit F [K02151]
- 122008951: V-type H+-transporting ATPase subunit F [K02151]
- 122017855: V-type H+-transporting ATPase subunit F [K02151]
- 122030792: V-type H+-transporting ATPase subunit F [K02151]
- 121981129: V-type H+-transporting ATPase subunit G [K02152]
- 121982939: V-type H+-transporting ATPase subunit G [K02152]
- 121985014: V-type H+-transporting ATPase subunit G [K02152]
- 121987516: V-type H+-transporting ATPase subunit G [K02152]
- 122001688: V-type H+-transporting ATPase subunit G [K02152]
- 122005985: V-type H+-transporting ATPase subunit G [K02152]
- 122026261: V-type H+-transporting ATPase subunit e [K02153]
- 122029372: V-type H+-transporting ATPase subunit e [K02153]
- 122053222: V-type H+-transporting ATPase subunit e [K02153]
- 121967149: V-type proton ATPase subunit a3-like [K02154]
- 121967806: V-type proton ATPase subunit a1-like isoform X1 [K02154]
- 121969233: V-type proton ATPase subunit a1-like isoform X1 [K02154]
- 121974346: V-type proton ATPase subunit a1-like isoform X1 [K02154]
- 122052346: V-type proton ATPase subunit a3-like [K02154]
- 122053024: V-type proton ATPase subunit a1-like isoform X1 [K02154]
- 121967484: V-type H+-transporting ATPase 16kDa proteolipid subunit [K02155]
- 121967857: V-type H+-transporting ATPase 16kDa proteolipid subunit [K02155]
- 121969275: V-type H+-transporting ATPase 16kDa proteolipid subunit [K02155]
- 121970232: V-type H+-transporting ATPase 16kDa proteolipid subunit [K02155]
- 121971655: V-type H+-transporting ATPase 16kDa proteolipid subunit [K02155]
- 121974390: V-type H+-transporting ATPase 16kDa proteolipid subunit [K02155]
- 121975279: V-type H+-transporting ATPase 16kDa proteolipid subunit [K02155]
- 121975318: V-type H+-transporting ATPase 16kDa proteolipid subunit [K02155]
- 121976000: V-type H+-transporting ATPase 16kDa proteolipid subunit [K02155]
- 121985759: V-type H+-transporting ATPase 16kDa proteolipid subunit [K02155]
- 121990234: V-type H+-transporting ATPase 16kDa proteolipid subunit [K02155]
- 121991821: V-type H+-transporting ATPase 16kDa proteolipid subunit [K02155]
- 121994027: V-type H+-transporting ATPase 16kDa proteolipid subunit [K02155]
- 122008232: V-type H+-transporting ATPase 16kDa proteolipid subunit [K02155]
- 122010837: V-type H+-transporting ATPase 16kDa proteolipid subunit [K02155]
- 122011468: V-type H+-transporting ATPase 16kDa proteolipid subunit [K02155]
- 122016802: V-type H+-transporting ATPase 16kDa proteolipid subunit [K02155]
- 122024529: V-type H+-transporting ATPase 16kDa proteolipid subunit [K02155]
- 122027504: V-type H+-transporting ATPase 16kDa proteolipid subunit [K02155]
- 122035911: V-type H+-transporting ATPase 16kDa proteolipid subunit [K02155]
- 122038419: V-type H+-transporting ATPase 16kDa proteolipid subunit [K02155]
- 122038987: V-type H+-transporting ATPase 16kDa proteolipid subunit [K02155]
- 122039683: V-type H+-transporting ATPase 16kDa proteolipid subunit [K02155]
- 122050608: V-type H+-transporting ATPase 16kDa proteolipid subunit [K02155]
- 122051307: V-type H+-transporting ATPase 16kDa proteolipid subunit [K02155]
- 122053295: V-type H+-transporting ATPase 16kDa proteolipid subunit [K02155]
- 122055774: V-type H+-transporting ATPase 16kDa proteolipid subunit [K02155]
- 122056547: V-type H+-transporting ATPase 16kDa proteolipid subunit [K02155]
- 122037643: cytochrome c oxidase subunit 1 [K02256; EC 7.1.1.9]
- 122009592: cytochrome c oxidase assembly protein subunit 11 [K02258]
- 122017686: cytochrome c oxidase assembly protein subunit 11 [K02258]
- 122012740: cytochrome c oxidase assembly protein subunit 17 [K02260]
- 122037635: cytochrome c oxidase subunit 3 [K02262]
- 122031151: cytochrome c oxidase subunit 5b [K02265]
- 122033557: cytochrome c oxidase subunit 5b [K02265]
- 122042976: cytochrome c oxidase subunit 5b [K02265]
- 122047486: cytochrome c oxidase subunit 5b [K02265]
- 121975105: cytochrome c oxidase subunit 6a [K02266]
- 122001847: cytochrome c oxidase subunit 6a [K02266]
- 122006124: cytochrome c oxidase subunit 6a [K02266]
- 122033856: cytochrome c oxidase subunit 6a [K02266]
- 121971710: cytochrome c oxidase subunit 6b [K02267]
- 121975941: cytochrome c oxidase subunit 6b [K02267]
- 122002287: cytochrome c oxidase subunit 6b [K02267]
- 122006544: cytochrome c oxidase subunit 6b [K02267]
- 122042790: cytochrome c oxidase subunit 6b [K02267]
- 122047307: cytochrome c oxidase subunit 6b [K02267]
- 122033399: cytochrome f [K02634]
- petA (41826175): cytochrome f [K02634]
- petB (41826195): cytochrome b6 [K02635]
- petD (41826196): cytochrome b6/f complex subunit IV [K02637]
- 122011357: plastocyanin-like [K02638]
- 122011528: plastocyanin-like [K02638]
- 122015291: plastocyanin-like [K02638]
- 122015654: plastocyanin-like [K02638]
- 121967581: ferredoxin C 2, chloroplastic-like [K02639]
- 121969290: ferredoxin, root R-B2-like [K02639]
- 121974405: ferredoxin, root R-B2-like [K02639]
- 121999810: ferredoxin-3, chloroplastic-like [K02639]
- 122003314: ferredoxin C 1, chloroplastic-like [K02639]
- 122007338: ferredoxin, root R-B2-like [K02639]
- 122026110: ferredoxin-like [K02639]
- 122028555: ferredoxin-like [K02639]
- 122032133: ferredoxin-A-like [K02639]
- 122034553: ferredoxin-A-like [K02639]
- 122035745: ferredoxin, root R-B2-like [K02639]
- 122052821: ferredoxin C 2, chloroplastic-like [K02639]
- 122053100: ferredoxin, root R-B2-like [K02639]
- 122056016: ferredoxin C 1, chloroplastic-like [K02639]
- petG (41826181): cytochrome b6/f complex subunit V [K02640]
- 121980977: ferredoxin--NADP reductase, embryo isozyme, chloroplastic-like [K02641; EC 1.18.1.2]
- 121984867: ferredoxin--NADP reductase, embryo isozyme, chloroplastic-like [K02641; EC 1.18.1.2]
- 121992177: ferredoxin--NADP reductase, leaf isozyme 1, chloroplastic-like [K02641; EC 1.18.1.2]
- 121996123: ferredoxin--NADP reductase, leaf isozyme 1, chloroplastic-like [K02641; EC 1.18.1.2]
- 122001506: ferredoxin--NADP reductase, embryo isozyme, chloroplastic-like [K02641; EC 1.18.1.2]
- 122005800: ferredoxin--NADP reductase, embryo isozyme, chloroplastic-like [K02641; EC 1.18.1.2]
- 122024515: ferredoxin--NADP reductase, embryo isozyme, chloroplastic-like [K02641; EC 1.18.1.2]
- 122025641: ferredoxin--NADP reductase, leaf isozyme, chloroplastic-like [K02641; EC 1.18.1.2]
- 122055835: ferredoxin--NADP reductase, embryo isozyme, chloroplastic-like [K02641; EC 1.18.1.2]
- 122041914: photosystem I reaction center subunit II, chloroplastic-like [K02692]
- 122046439: photosystem I reaction center subunit II, chloroplastic-like [K02692]
- 121992860: photosystem I reaction center subunit IV, chloroplastic-like [K02693]
- 121996837: photosystem I reaction center subunit IV, chloroplastic-like [K02693]
- 122023829: photosystem I reaction center subunit IV, chloroplastic-like [K02693]
- 122027477: photosystem I reaction center subunit III, chloroplastic-like [K02694]
- 122029571: photosystem I reaction center subunit III, chloroplastic-like [K02694]
- 122042040: photosystem I reaction center subunit III, chloroplastic-like [K02694]
- 122046557: photosystem I reaction center subunit III, chloroplastic-like [K02694]
- 121978842: photosystem I reaction center subunit VI, chloroplastic-like [K02695]
- 122011388: photosystem I reaction center subunit VI, chloroplastic-like [K02695]
- 122014415: photosystem I reaction center subunit VI, chloroplastic-like [K02695]
- 122037819: photosystem I reaction center subunit VI, chloroplastic-like [K02695]
- psaI (41826172): photosystem I subunit VIII [K02696]
- psaJ (41826184): photosystem I subunit IX [K02697]
- 121973563: photosystem I reaction center subunit psaK, chloroplastic-like [K02698]
- 121975683: photosystem I reaction center subunit psaK, chloroplastic-like [K02698]
- 122002062: photosystem I reaction center subunit psaK, chloroplastic-like isoform X1 [K02698]
- 122006318: photosystem I reaction center subunit psaK, chloroplastic-like isoform X1 [K02698]
- 122041632: photosystem I reaction center subunit XI, chloroplastic-like [K02699]
- 122046158: photosystem I reaction center subunit XI, chloroplastic-like [K02699]
- 122053611: photosystem I reaction center subunit XI, chloroplastic-like [K02699]
- 122055990: photosystem I reaction center subunit XI, chloroplastic-like [K02699]
- 121972353: photosystem I reaction center subunit N, chloroplastic-like [K02701]
- 122006043: photosystem I reaction center subunit N, chloroplastic-like [K02701]
- psbB (41826191): photosystem II CP47 chlorophyll apoprotein [K02704]
- psbC (41826149): photosystem II CP43 chlorophyll apoprotein [K02705]
- psbE (41826179): photosystem II cytochrome b559 alpha subunit [K02707]
- psbF (41826178): photosystem II cytochrome b559 beta subunit [K02708]
- psbH (41826194): photosystem II phosphoprotein [K02709]
- psbI (41826129): photosystem II protein I [K02710]
- psbJ (41826176): photosystem II protein J [K02711]
- psbK (41826128): photosystem II protein K [K02712]
- psbL (41826177): photosystem II protein L [K02713]
- psbM (41826143): photosystem II protein M [K02714]
- 122012022: oxygen-evolving enhancer protein 1, chloroplastic [K02716]
- 122015812: oxygen-evolving enhancer protein 1, chloroplastic-like [K02716]
- 122041698: oxygen-evolving enhancer protein 1, chloroplastic [K02716]
- 122046219: oxygen-evolving enhancer protein 1, chloroplastic [K02716]
- 121969937: psbP-like protein 1, chloroplastic [K02717]
- 121975039: psbP-like protein 1, chloroplastic [K02717]
- 121988587: oxygen-evolving enhancer protein 2, chloroplastic-like [K02717]
- 122038723: oxygen-evolving enhancer protein 2, chloroplastic-like [K02717]
- psbT (41826192): photosystem II protein T [K02718]
- 121983022: photosystem II reaction center W protein, chloroplastic-like [K02721]
- 121987603: photosystem II reaction center W protein, chloroplastic-like [K02721]
- 122000178: photosystem II reaction center W protein, chloroplastic-like [K02721]
- 122003769: photosystem II reaction center W protein, chloroplastic-like [K02721]
- 122013900: photosystem II core complex proteins psbY, chloroplastic-like [K02723]
- 122020413: photosystem II core complex proteins psbY, chloroplastic-like [K02723]
- 122032581: photosystem II core complex proteins psbY, chloroplastic-like [K02723]
- 122034498: photosystem II core complex proteins psbY, chloroplastic-like [K02723]
- psbZ (41826151): photosystem II reaction center Z protein [K02724]
- 121968649: photosystem II 10 kDa polypeptide, chloroplastic-like [K03541]
- 121969306: photosystem II 10 kDa polypeptide, chloroplastic-like [K03541]
- 121974423: photosystem II 10 kDa polypeptide, chloroplastic-like [K03541]
- 122054203: photosystem II 10 kDa polypeptide, chloroplastic-like [K03541]
- 121969274: photosystem II 22 kDa protein 1, chloroplastic-like [K03542]
- 121974389: photosystem II 22 kDa protein, chloroplastic-like [K03542]
- 121988816: V-type H+-transporting ATPase 21kDa proteolipid subunit [K03661]
- 121997759: V-type H+-transporting ATPase 21kDa proteolipid subunit [K03661]
- 122004850: V-type H+-transporting ATPase 21kDa proteolipid subunit [K03661]
- petN (41826142): cytochrome b6/f complex subunit VIII [K03689]
- 121980650: internal alternative NAD(P)H-ubiquinone oxidoreductase A2, mitochondrial-like [K03885; EC 1.6.5.9]
- 121982014: external alternative NAD(P)H-ubiquinone oxidoreductase B2, mitochondrial-like [K03885; EC 1.6.5.9]
- 121984550: internal alternative NAD(P)H-ubiquinone oxidoreductase A2, mitochondrial-like [K03885; EC 1.6.5.9]
- 121985884: external alternative NAD(P)H-ubiquinone oxidoreductase B2, mitochondrial-like [K03885; EC 1.6.5.9]
- 121989607: internal alternative NAD(P)H-ubiquinone oxidoreductase A1, mitochondrial-like [K03885; EC 1.6.5.9]
- 121991166: internal alternative NAD(P)H-ubiquinone oxidoreductase A1, mitochondrial-like [K03885; EC 1.6.5.9]
- 121993214: external alternative NAD(P)H-ubiquinone oxidoreductase B3, mitochondrial-like [K03885; EC 1.6.5.9]
- 121998547: internal alternative NAD(P)H-ubiquinone oxidoreductase A1, mitochondrial-like [K03885; EC 1.6.5.9]
- 122010231: external alternative NAD(P)H-ubiquinone oxidoreductase B3, mitochondrial-like [K03885; EC 1.6.5.9]
- 122011722: external alternative NAD(P)H-ubiquinone oxidoreductase B3, mitochondrial-like [K03885; EC 1.6.5.9]
- 122017222: external alternative NAD(P)H-ubiquinone oxidoreductase B3, mitochondrial-like [K03885; EC 1.6.5.9]
- 122038922: internal alternative NAD(P)H-ubiquinone oxidoreductase A1, mitochondrial-like [K03885; EC 1.6.5.9]
- 122041845: external alternative NAD(P)H-ubiquinone oxidoreductase B3, mitochondrial-like [K03885; EC 1.6.5.9]
- 122046365: external alternative NAD(P)H-ubiquinone oxidoreductase B3, mitochondrial-like [K03885; EC 1.6.5.9]
- 122041678: NADH dehydrogenase (ubiquinone) Fe-S protein 4 [K03937]
- 122046201: NADH dehydrogenase (ubiquinone) Fe-S protein 4 [K03937]
- 121967212: NADH dehydrogenase (ubiquinone) Fe-S protein 5 [K03938]
- 122052416: NADH dehydrogenase (ubiquinone) Fe-S protein 5 [K03938]
- 121969414: NADH dehydrogenase (ubiquinone) Fe-S protein 6 [K03939]
- 121974532: NADH dehydrogenase (ubiquinone) Fe-S protein 6 [K03939]
- 122053183: NADH dehydrogenase (ubiquinone) Fe-S protein 6 [K03939]
- 121971693: NADH dehydrogenase (ubiquinone) 1 alpha subcomplex subunit 1 [K03945]
- 122030375: NADH dehydrogenase (ubiquinone) 1 alpha subcomplex subunit 1 [K03945]
- 122021495: NADH dehydrogenase (ubiquinone) 1 alpha subcomplex subunit 2 [K03946]
- 122024560: NADH dehydrogenase (ubiquinone) 1 alpha subcomplex subunit 2 [K03946]
- 122051470: NADH dehydrogenase (ubiquinone) 1 alpha subcomplex subunit 2 [K03946]
- 122056006: NADH dehydrogenase (ubiquinone) 1 alpha subcomplex subunit 2 [K03946]
- 122010158: NADH dehydrogenase (ubiquinone) 1 alpha subcomplex subunit 5 [K03949]
- 122010160: NADH dehydrogenase (ubiquinone) 1 alpha subcomplex subunit 5 [K03949]
- 122010161: NADH dehydrogenase (ubiquinone) 1 alpha subcomplex subunit 5 [K03949]
- 122010162: NADH dehydrogenase (ubiquinone) 1 alpha subcomplex subunit 5 [K03949]
- 122010164: NADH dehydrogenase (ubiquinone) 1 alpha subcomplex subunit 5 [K03949]
- 122010166: NADH dehydrogenase (ubiquinone) 1 alpha subcomplex subunit 5 [K03949]
- 122017067: NADH dehydrogenase (ubiquinone) 1 alpha subcomplex subunit 5 [K03949]
- 122017233: NADH dehydrogenase (ubiquinone) 1 alpha subcomplex subunit 5 [K03949]
- 122017863: NADH dehydrogenase (ubiquinone) 1 alpha subcomplex subunit 5 [K03949]
- 122017864: NADH dehydrogenase (ubiquinone) 1 alpha subcomplex subunit 5 [K03949]
- 122028229: NADH dehydrogenase (ubiquinone) 1 alpha subcomplex subunit 6 [K03950]
- 122030538: NADH dehydrogenase (ubiquinone) 1 alpha subcomplex subunit 6 [K03950]
- 121970271: NADH dehydrogenase (ubiquinone) 1 alpha subcomplex subunit 8 [K03952]
- 121975359: NADH dehydrogenase (ubiquinone) 1 alpha subcomplex subunit 8 [K03952]
- 121969401: NADH dehydrogenase (ubiquinone) 1 alpha subcomplex subunit 9 [K03953]
- 121969403: NADH dehydrogenase (ubiquinone) 1 alpha subcomplex subunit 9 [K03953]
- 121985605: NADH dehydrogenase (ubiquinone) 1 alpha/beta subcomplex 1, acyl-carrier protein [K03955]
- 121989463: NADH dehydrogenase (ubiquinone) 1 alpha/beta subcomplex 1, acyl-carrier protein [K03955]
- 121998409: NADH dehydrogenase (ubiquinone) 1 alpha/beta subcomplex 1, acyl-carrier protein [K03955]
- 122012816: NADH dehydrogenase (ubiquinone) 1 alpha/beta subcomplex 1, acyl-carrier protein [K03955]
- 122016325: NADH dehydrogenase (ubiquinone) 1 alpha/beta subcomplex 1, acyl-carrier protein [K03955]
- 122051832: NADH dehydrogenase (ubiquinone) 1 alpha/beta subcomplex 1, acyl-carrier protein [K03955]
- 122056358: NADH dehydrogenase (ubiquinone) 1 alpha/beta subcomplex 1, acyl-carrier protein [K03955]
- 122020941: NADH dehydrogenase (ubiquinone) 1 beta subcomplex subunit 7 [K03963]
- 122023883: NADH dehydrogenase (ubiquinone) 1 beta subcomplex subunit 7 [K03963]
- 121971363: NADH dehydrogenase (ubiquinone) 1 beta subcomplex subunit 9 [K03965]
- 121976302: NADH dehydrogenase (ubiquinone) 1 beta subcomplex subunit 9 [K03965]
- 121989109: NADH dehydrogenase (ubiquinone) 1 beta subcomplex subunit 10 [K03966]
- 121998070: NADH dehydrogenase (ubiquinone) 1 beta subcomplex subunit 10 [K03966]
- 121969940: glycosylphosphatidylinositol anchor attachment 1 protein-like isoform X1 [K05289]
- 121975041: glycosylphosphatidylinositol anchor attachment 1 protein-like isoform X1 [K05289]
- 122020118: putative GPI-anchor transamidase [K05290]
- 122022713: putative GPI-anchor transamidase [K05290]
- 121971408: GPI transamidase component PIG-S-like [K05291]
- 121976252: GPI transamidase component PIG-S-like [K05291]
- 122019875: GPI transamidase component PIG-T-like [K05292]
- 122023556: GPI transamidase component PIG-T-like [K05292]
- 121992012: phosphatidylinositol glycan anchor biosynthesis class U protein-like [K05293]
- 121995925: phosphatidylinositol glycan anchor biosynthesis class U protein-like [K05293]
- 121990348: probable alpha-1,6-mannosyltransferase MNN10 [K05531; EC 2.4.1.-]
- 121996822: probable alpha-1,6-mannosyltransferase MNN10 [K05531; EC 2.4.1.-]
- 122001878: probable alpha-1,6-mannosyltransferase MNN10 [K05531; EC 2.4.1.-]
- 122006160: probable alpha-1,6-mannosyltransferase MNN10 [K05531; EC 2.4.1.-]
- 121973118: cytochrome c [K08738]
- 121977360: cytochrome c [K08738]
- 121982002: cytochrome c [K08738]
- 121985868: cytochrome c [K08738]
- 122002344: cytochrome c [K08738]
- 122006600: cytochrome c [K08738]
- 122010004: cytochrome c [K08738]
- 122017236: cytochrome c [K08738]
- 122026194: cytochrome c [K08738]
- 122026195: cytochrome c [K08738]
- 122028538: cytochrome c [K08738]
- 121968528: photosynthetic NDH subunit of lumenal location 3, chloroplastic-like [K08901]
- 122007858: photosynthetic NDH subunit of lumenal location 2, chloroplastic-like [K08901]
- 122011338: photosynthetic NDH subunit of lumenal location 3, chloroplastic-like [K08901]
- 122012050: photosynthetic NDH subunit of lumenal location 3, chloroplastic-like [K08901]
- 122012157: photosynthetic NDH subunit of lumenal location 2, chloroplastic-like [K08901]
- 122015193: photosynthetic NDH subunit of lumenal location 3, chloroplastic-like [K08901]
- 122016824: photosynthetic NDH subunit of lumenal location 3, chloroplastic-like [K08901]
- 122027554: oxygen-evolving enhancer protein 3, chloroplastic-like [K08901]
- 122030332: oxygen-evolving enhancer protein 3-2, chloroplastic-like [K08901]
- 122054074: photosynthetic NDH subunit of lumenal location 3, chloroplastic-like [K08901]
- 122051565: photosystem II repair protein PSB27-H1, chloroplastic-like [K08902]
- 122056092: photosystem II repair protein PSB27-H1, chloroplastic-like [K08902]
- 121979924: photosystem II reaction center PSB28 protein, chloroplastic-like [K08903]
- 121987729: photosystem II reaction center PSB28 protein, chloroplastic-like [K08903]
- 122000378: photosystem II reaction center PSB28 protein, chloroplastic-like [K08903]
- 122003930: photosystem II reaction center PSB28 protein, chloroplastic-like [K08903]
- 122008095: photosystem I reaction center subunit V, chloroplastic-like [K08905]
- 122016997: photosystem I reaction center subunit V, chloroplastic-like [K08905]
- 122030906: cytochrome c6, chloroplastic-like isoform X1 [K08906]
- 122033605: cytochrome c6, chloroplastic-like [K08906]
- 122008028: chlorophyll a-b binding protein 6, chloroplastic-like [K08907]
- 122015769: chlorophyll a-b binding protein 6, chloroplastic-like [K08907]
- 121971496: photosystem I chlorophyll a/b-binding protein 6, chloroplastic-like [K08908]
- 121976156: photosystem I chlorophyll a/b-binding protein 6, chloroplastic-like [K08908]
- 121982211: photosystem I chlorophyll a/b-binding protein 2, chloroplastic-like [K08908]
- 121986104: photosystem I chlorophyll a/b-binding protein 2, chloroplastic-like [K08908]
- 122040033: photosystem I chlorophyll a/b-binding protein 2, chloroplastic-like [K08908]
- 122049449: photosystem I chlorophyll a/b-binding protein 2, chloroplastic-like [K08908]
- 122030858: chlorophyll a-b binding protein 8, chloroplastic-like [K08909]
- 122034353: chlorophyll a-b binding protein 8, chloroplastic-like [K08909]
- 122001360: chlorophyll a-b binding protein 4, chloroplastic-like [K08910]
- 122005660: chlorophyll a-b binding protein 4, chloroplastic-like [K08910]
- 121983213: photosystem I chlorophyll a/b-binding protein 5, chloroplastic-like [K08911]
- 121987770: photosystem I chlorophyll a/b-binding protein 5, chloroplastic-like [K08911]
- 121970529: chlorophyll a-b binding protein of LHCII type 1-like [K08912]
- 121975601: chlorophyll a-b binding protein of LHCII type 1-like [K08912]
- 122002033: chlorophyll a-b binding protein of LHCII type 1-like [K08912]
- 122002034: chlorophyll a-b binding protein of LHCII type 1-like [K08912]
- 122002036: chlorophyll a-b binding protein of LHCII type 1-like [K08912]
- 122002037: chlorophyll a-b binding protein of LHCII type 1-like [K08912]
- 122002038: chlorophyll a-b binding protein of LHCII type 1-like [K08912]
- 122002039: chlorophyll a-b binding protein of LHCII type 1-like [K08912]
- 122006286: chlorophyll a-b binding protein of LHCII type 1-like [K08912]
- 122006287: chlorophyll a-b binding protein of LHCII type 1-like [K08912]
- 122006288: chlorophyll a-b binding protein of LHCII type 1-like [K08912]
- 122006289: chlorophyll a-b binding protein of LHCII type 1-like [K08912]
- 122006290: chlorophyll a-b binding protein of LHCII type 1 [K08912]
- 122006293: chlorophyll a-b binding protein of LHCII type 1-like [K08912]
- 122006294: chlorophyll a-b binding protein of LHCII type 1-like [K08912]
- 122006295: chlorophyll a-b binding protein of LHCII type 1-like [K08912]
- 122006296: chlorophyll a-b binding protein of LHCII type 1-like [K08912]
- 122042016: chlorophyll a-b binding protein of LHCII type 1-like [K08912]
- 122046532: chlorophyll a-b binding protein of LHCII type 1-like [K08912]
- 121979753: chlorophyll a-b binding protein 5, chloroplastic [K08913]
- 121984070: chlorophyll a-b binding protein 5, chloroplastic [K08913]
- 122026221: chlorophyll a-b binding protein 3, chloroplastic [K08914]
- 122028591: chlorophyll a-b binding protein 3, chloroplastic [K08914]
- 122030885: chlorophyll a-b binding protein 3, chloroplastic-like [K08914]
- 122033401: chlorophyll a-b binding protein 3, chloroplastic-like [K08914]
- 122027158: chlorophyll a-b binding protein CP29.2, chloroplastic-like [K08915]
- 122029857: chlorophyll a-b binding protein CP29.2, chloroplastic-like [K08915]
- 121967110: chlorophyll a-b binding protein CP26, chloroplastic-like [K08916]
- 121981621: chlorophyll a-b binding protein CP26, chloroplastic-like [K08916]
- 121985489: chlorophyll a-b binding protein CP26, chloroplastic-like [K08916]
- 122052303: chlorophyll a-b binding protein CP26, chloroplastic-like [K08916]
- 122027359: chlorophyll a-b binding protein CP24 10A, chloroplastic-like [K08917]
- 122029873: chlorophyll a-b binding protein CP24 10A, chloroplastic-like [K08917]
- 122032923: chlorophyll a-b binding protein CP24 10A, chloroplastic-like [K08917]
- 122034463: chlorophyll a-b binding protein CP24 10A, chloroplastic-like [K08917]
- 121993200: delta(12)-fatty-acid desaturase FAD2-like [K10256; EC 1.14.19.6, 1.14.19.22]
- 121997168: fatty acid desaturase DES2-like [K10256; EC 1.14.19.6, 1.14.19.22]
- 122020013: fatty acid desaturase DES2-like isoform X1 [K10256; EC 1.14.19.6, 1.14.19.22]
- 122023662: fatty acid desaturase DES2-like [K10256; EC 1.14.19.6, 1.14.19.22]
- 122032659: omega-6 fatty acid desaturase, endoplasmic reticulum isozyme 2-like [K10256; EC 1.14.19.6, 1.14.19.22]
- 122035107: delta(12)-fatty-acid desaturase FAD2-like [K10256; EC 1.14.19.6, 1.14.19.22]
- 121975114: NADH dehydrogenase (ubiquinone) 1 alpha subcomplex subunit 12 [K11352]
- 121967408: NADH dehydrogenase (ubiquinone) 1 alpha subcomplex subunit 13 [K11353]
- 122052631: NADH dehydrogenase (ubiquinone) 1 alpha subcomplex subunit 13 [K11353]
- 122019874: chlorophyll a-b binding protein 7, chloroplastic-like isoform X1 [K14172]
- 122023452: chlorophyll a-b binding protein 7, chloroplastic-like isoform X1 [K14172]
- 121971653: photosystem I subunit O-like [K14332]
- 121976003: photosystem I subunit O-like [K14332]
- 122032165: alpha-(1,4)-fucosyltransferase-like [K14412; EC 2.4.1.65]
- 122034617: alpha-(1,4)-fucosyltransferase-like [K14412; EC 2.4.1.65]
- 121988448: beta-1,3-galactosyltransferase GALT1-like [K14413; EC 2.4.1.-]
- 121997331: beta-1,3-galactosyltransferase GALT1-like [K14413; EC 2.4.1.-]
- 122008783: beta-1,3-galactosyltransferase GALT1-like [K14413; EC 2.4.1.-]
- 122044916: beta-1,3-galactosyltransferase GALT1-like [K14413; EC 2.4.1.-]
- 121970430: prenylcysteine alpha-carboxyl methylesterase [K15889; EC 3.1.1.-]
- 122028848: prenylcysteine alpha-carboxyl methylesterase [K15889; EC 3.1.1.-]
- 122037590: prenylcysteine alpha-carboxyl methylesterase [K15889; EC 3.1.1.-]
- 122037825: prenylcysteine alpha-carboxyl methylesterase [K15889; EC 3.1.1.-]
- 122002009: membrane-bound O-acyltransferase GUP1-like isoform X1 [K25162]
- 122006264: membrane-bound O-acyltransferase GUP1-like isoform X1 [K25162]

[Modules complete in this genome]
- Lysine biosynthesis, DAP aminotransferase pathway, aspartate => lysine (M00527)
- Tocopherol/tocotorienol biosynthesis, homogentisate + phytyl/geranylgeranyl-PP => tocopherol/tocotorienol (M00112)
- Jasmonic acid biosynthesis (M00113)
- Valine/isoleucine biosynthesis, pyruvate => valine / 2-oxobutanoate => isoleucine (M00019)
- Serine biosynthesis, glycerate-3P => serine (M00020)
- Cysteine biosynthesis, serine => cysteine (M00021)
- Shikimate pathway, phosphoenolpyruvate + erythrose-4P => chorismate (M00022)
- Tryptophan biosynthesis, chorismate => tryptophan (M00023)
- GABA (gamma-Aminobutyrate) shunt (M00027)
- Riboflavin biosynthesis, plants and bacteria, GTP => riboflavin/FMN/FAD (M00125)
- Tetrahydrofolate biosynthesis, GTP => THF (M00126)
- Ethylene biosynthesis, methionine => ethylene (M00368)
- C10-C20 isoprenoid biosynthesis, bacteria (M00364)
- C10-C20 isoprenoid biosynthesis, plants (M00366)
- Histidine biosynthesis, PRPP => histidine (M00026)
- Ornithine biosynthesis, glutamate => ornithine (M00028)
- Pyrimidine degradation, uracil => beta-alanine, thymine => 3-aminoisobutanoate (M00046)
- De novo purine biosynthesis, PRPP + glutamine => IMP (M00048)
- Adenine ribonucleotide biosynthesis, IMP => ADP,ATP (M00049)
- Guanine ribonucleotide biosynthesis, IMP => GDP,GTP (M00050)
- Pyrimidine ribonucleotide biosynthesis, UMP => UDP/UTP,CDP/CTP (M00052)
- Inositol phosphate metabolism, Ins(1,3,4)P3 => phytate (M00132)
- Deoxyribonucleotide biosynthesis, ADP/GDP/CDP/UDP => dATP/dGTP/dCTP/dUTP (M00053)
- Methionine salvage pathway (M00034)
- Leucine degradation, leucine => acetoacetate + acetyl-CoA (M00036)
- Tyrosine biosynthesis, chorismate => arogenate => tyrosine (M00040)
- beta-Oxidation, acyl-CoA synthesis (M00086)
- Flavanone biosynthesis, phenylalanine => naringenin (M00137)
- Flavonoid biosynthesis, naringenin => pelargonidin (M00138)
- N-glycan precursor biosynthesis (M00055)
- Monolignol biosynthesis, phenylalanine/tyrosine => monolignol (M00039)
- Tyrosine degradation, tyrosine => homogentisate (M00044)
- Castasterone biosynthesis, plants, campesterol => castasterone (M00371)
- NAD(P)H:quinone oxidoreductase, chloroplasts and cyanobacteria (M00145)
- Citrate cycle, first carbon oxidation, oxaloacetate => 2-oxoglutarate (M00010)
- Glyoxylate cycle (M00012)
- Glycolysis, core module involving three-carbon compounds (M00002)
- Gluconeogenesis, oxaloacetate => fructose-6P (M00003)
- Pentose phosphate pathway (Pentose phosphate cycle) (M00004)
- PRPP biosynthesis, ribose-5P => PRPP (M00005)
- Pentose phosphate pathway, oxidative phase, glucose-6P => ribulose-5P (M00006)
- Glycolysis (Embden-Meyerhof pathway), glucose => pyruvate (M00001)
- Abscisic acid biosynthesis, plants, 9'-cis-neoxanthin/9-cis-violaxanthin => abscisic acid (M00372)
- Ascorbate biosynthesis, plants, fructose-6P => ascorbate (M00114)
- NAD biosynthesis, aspartate => quinolinate => NAD (M00115)
- Glutathione biosynthesis, glutamate => glutathione (M00118)
- Fatty acid elongation in endoplasmic reticulum (M00415)
- Pentose phosphate pathway, non-oxidative phase, fructose-6P => ribose-5P (M00007)
- Proline biosynthesis, glutamate => proline (M00015)
- Methionine biosynthesis, aspartate => homoserine => methionine (M00017)
- Threonine biosynthesis, aspartate => homoserine => threonine (M00018)
- Coenzyme A biosynthesis, pantothenate => CoA (M00120)
- Heme biosynthesis, plants and bacteria, glutamate => heme (M00121)
- Biotin biosynthesis, pimeloyl-ACP/CoA => biotin (M00123)
- C5 isoprenoid biosynthesis, mevalonate pathway (M00095)
- C5 isoprenoid biosynthesis, non-mevalonate pathway (M00096)
- Lycopene biosynthesis, geranylgeranyl-PP => lycopene (M00097)
- Acylglycerol degradation (M00098)
- Sphingosine biosynthesis (M00099)
- Sphingosine degradation (M00100)
- C4-dicarboxylic acid cycle, phosphoenolpyruvate carboxykinase type (M00170)
- C4-dicarboxylic acid cycle, NAD - malic enzyme type (M00171)
- C4-dicarboxylic acid cycle, NADP - malic enzyme type (M00172)
- UDP-Glc biosynthesis, Glc => UDP-Glc (M00549)
- Betaine biosynthesis, choline => betaine (M00555)
- Glycine cleavage system (M00621)
- Assimilatory nitrate reduction, nitrate => ammonia (M00531)
- Photorespiration (M00532)
- N-glycosylation by oligosaccharyltransferase (M00072)
- N-glycan precursor trimming (M00073)
- Isoleucine biosynthesis, threonine => 2-oxobutanoate => isoleucine (M00570)
- F-type ATPase, prokaryotes and chloroplasts (M00157)
- Leucine biosynthesis, 2-oxoisovalerate => 2-oxoisocaproate (M00432)
- Pectin degradation (M00081)
- Fatty acid biosynthesis, initiation (M00082)
- Fatty acid biosynthesis, elongation (M00083)
- Photosystem II (M00161)
- CAM (Crassulacean acid metabolism), dark (M00168)
- Pyruvate oxidation, pyruvate => acetyl-CoA (M00307)
- beta-Oxidation (M00087)
- Triacylglycerol biosynthesis (M00089)
- Phosphatidylethanolamine (PE) biosynthesis, ethanolamine => PE (M00092)
- Ceramide biosynthesis (M00094)
- Photosystem I (M00163)
- Reductive pentose phosphate cycle (Calvin cycle) (M00165)
- CAM (Crassulacean acid metabolism), light (M00169)
- Arginine biosynthesis, ornithine => arginine (M00844)
- Glycogen biosynthesis, glucose-1P => glycogen/starch (M00854)
- Lipoic acid biosynthesis, plants and bacteria, octanoyl-ACP => dihydrolipoyl-E2/H (M00881)
- Lipoic acid biosynthesis, eukaryotes, octanoyl-ACP => dihydrolipoyl-H (M00882)
- Molybdenum cofactor biosynthesis, GTP => molybdenum cofactor (M00880)
- UDP-GlcNAc biosynthesis, eukaryotes, Fru-6P => UDP-GlcNAc (M00892)
- Phenylalanine biosynthesis, chorismate => arogenate => phenylalanine (M00910)
- Pyrimidine deoxyribonucleotide biosynthesis, UDP => dTTP (M00938)
- Gibberellin A12 biosynthesis, plants, GAPP => GA12 (M00927)
- Proline degradation, proline => glutamate (M00970)
- Proline metabolism (M00972)
- Phytosterol biosynthesis, squalene 2,3-epoxide => campesterol/sitosterol (M00917)
- Phylloquinone biosynthesis, chorismate (+ phytyl-PP) => phylloquinol (M00932)
- Plastoquinone biosynthesis, homogentisate + solanesyl-PP => plastoquinol (M00933)
- Pyridoxal phosphate biosynthesis, R5P + glyceraldehyde-3P + glutamine => pyridoxal-P (M00916)
- Thiamine salvage pathway, HMP/HET => TMP (M00899)
- Gibberellin A4/A1 biosynthesis, plants, GA12/GA53 => GA4/GA1 (M00928)
- UDP-L-Ara biosynthesis, L-Ala => UDP-L-Ala (M00998)
- GDP-L-Fuc biosynthesis, GDP-Man => GDP-L-Fuc (M01016)
- UDP-Xyl/L-Ara biosynthesis, UDP-Glc => UDP-Xyl => UDP-L-Ala (M00997)
- Lutein biosynthesis, plants, lycopene => lutein (M01040)
- UDP-GlcA/GalA biosynthesis, UDP-Glc => UDP-GlcA => UDP-GalA (M00999)
- Sulfoquinovosyldiacylglycerol (SQDG) biosynthesis, glucose-1P => SQDG (M01048)
- UDP-L-Rha biosynthesis, UDP-Glc => UDP-L-Rha (M01021)
- UDP-GlcA biosynthesis, myo-inositol => GlcA => UDP-GlcA (M00994)
- Xanthophyll cycle (M01046)
- UDP-GlcNAc biosynthesis, GlcNAc => UDP-GlcNAc (M01003)
- GDP-Man biosynthesis, Man => GDP-Man (M01015)
- Assimilatory sulfate reduction, plants, sulfate => H2S (M00987)
- Zeaxanthin biosynthesis, lycopene => beta-carotene => zeaxanthin (M01045)
- GDP-L-Fuc biosynthesis, L-Fuc => GDP-L-Fuc (M01001)
- GDP-Man biosynthesis, Fru-6P => GDP-Man (M01000)

[Related pathways]
- Glycolysis / Gluconeogenesis; Citrate cycle (TCA cycle); Pentose phosphate pathway; Pentose and glucuronate interconversions; Fructose and mannose metabolism; Galactose metabolism; Ascorbate and aldarate metabolism; Fatty acid biosynthesis; Fatty acid elongation; Fatty acid degradation; Cutin, suberine and wax biosynthesis; Steroid biosynthesis; Ubiquinone and other terpenoid-quinone biosynthesis; Oxidative phosphorylation; Photosynthesis; Photosynthesis - antenna proteins; Arginine biosynthesis; Purine metabolism; Caffeine metabolism; Pyrimidine metabolism; Alanine, aspartate and glutamate metabolism; Glycine, serine and threonine metabolism; Monobactam biosynthesis; Cysteine and methionine metabolism; Valine, leucine and isoleucine degradation; Valine, leucine and isoleucine biosynthesis; Lysine biosynthesis; Lysine degradation; Arginine and proline metabolism; Histidine metabolism; Tyrosine metabolism; Phenylalanine metabolism; Tryptophan metabolism; Phenylalanine, tyrosine and tryptophan biosynthesis; beta-Alanine metabolism; Taurine and hypotaurine metabolism; Phosphonate and phosphinate metabolism; Selenocompound metabolism; Cyanoamino acid metabolism; D-Amino acid metabolism; Glutathione metabolism; Starch and sucrose metabolism; N-Glycan biosynthesis; Other glycan degradation; Various types of N-glycan biosynthesis; Other types of O-glycan biosynthesis; Amino sugar and nucleotide sugar metabolism; Glycosaminoglycan degradation; Exopolysaccharide biosynthesis; Glycerolipid metabolism; Inositol phosphate metabolism; Glycosylphosphatidylinositol (GPI)-anchor biosynthesis; Glycerophospholipid metabolism; Ether lipid metabolism; Arachidonic acid metabolism; Linoleic acid metabolism; alpha-Linolenic acid metabolism; Sphingolipid metabolism; Glycosphingolipid biosynthesis - lacto and neolacto series; Glycosphingolipid biosynthesis - globo and isoglobo series; Glycosphingolipid biosynthesis - ganglio series; Pyruvate metabolism; Glyoxylate and dicarboxylate metabolism; Propanoate metabolism; Butanoate metabolism; C5-Branched dibasic acid metabolism; One carbon pool by folate; Carbon fixation in photosynthetic organisms; Thiamine metabolism; Riboflavin metabolism; Vitamin B6 metabolism; Nicotinate and nicotinamide metabolism; Pantothenate and CoA biosynthesis; Biotin metabolism; Lipoic acid metabolism; Folate biosynthesis; Porphyrin metabolism; Terpenoid backbone biosynthesis; Monoterpenoid biosynthesis; Diterpenoid biosynthesis; Brassinosteroid biosynthesis; Carotenoid biosynthesis; Zeatin biosynthesis; Sesquiterpenoid and triterpenoid biosynthesis; Nitrogen metabolism; Sulfur metabolism; Phenylpropanoid biosynthesis; Flavonoid biosynthesis; Anthocyanin biosynthesis; Flavone and flavonol biosynthesis; Isoquinoline alkaloid biosynthesis; Tropane, piperidine and pyridine alkaloid biosynthesis; Betalain biosynthesis; Glucosinolate biosynthesis; Biosynthesis of various plant secondary metabolites; Biosynthesis of unsaturated fatty acids
